312175.13 (emmamglass/PATHGENN): Tyrosine metabolism
Organism: Leptospira interrogans serovar Bataviae
11 reactions and 11 genes.
The model file names no subsystems; reactions are grouped by the subsystem or pathway that their identifiers have in BiGG, VMH, KEGG or MetaCyc, so a group may be only a fragment of its pathway.
Gene identifiers with a prefix, such as cthe:Chro_2389, appear to be sequence matches in KEGG and can belong to other species.

reaction | equation | compartment | EC | gene rule | PMID
Adrenaline Oxidase | L-Adrenaline + H2O + O2 => 3,4-Dihydroxymandelaldehyde + H2O2 + Methanamine | cytosol | 1.4.3.4 | cthe:Chro_2389 or grs:C7S20_17155 | -
3,4-Dihydroxyphenylglycolaldehyde Reductase | NADH + H+ + 3,4-Dihydroxymandelaldehyde <=> 3,4-Dihydroxyphenylethyleneglycol + NAD | cytosol | 1.1.1.1 | lil:LA_0325 or lic:LIC_11357 or bxe:Bxe_C1266 or lic:LIC_11586 or tpe:Tpen_1516 or lil:LA_3354 | -
Normetanephrine Oxidase | L-Normetanephrine + H2O + O2 => 3-Methoxy-4-hydroxyphenylglycolaldehyde + NH3 + H2O2 | cytosol | 1.4.3.4 | cthe:Chro_2389 or grs:C7S20_17155 | -
4-(2-Aminoethyl)-1,2-benzenediol:oxygen | Dopamine + H2O + O2 => Protocatechuatealdehyde + NH3 + H2O2 | cytosol | 1.4.3.21, 1.4.3.4, 1.4.3.6 | cthe:Chro_2389 or grs:C7S20_17155 | -
Tyramine:oxygen oxidoreductase(deaminating)(flavin-containing) | Tyramine + H2O + O2 => 4-Hydroxyphenylacetaldehyde + NH3 + H2O2 | cytosol | 1.4.3.21, 1.4.3.4, 1.4.3.6 | cthe:Chro_2389 or grs:C7S20_17155 | -
Metanephrine Oxidase | L-Metanephrine + H2O + O2 => H2O2 + Methanamine + 3-Methoxy-4-hydroxyphenylglycolaldehyde | cytosol | 1.4.3.4 | cthe:Chro_2389 or grs:C7S20_17155 | -
3-Methoxytyramine:Oxygen Oxidoreductase (Deaminating) (Copper-Containing) | 3-Methoxytyramine + H2O + O2 => 3-Methoxy-4-hydroxyphenylacetaldehyde + NH3 + H2O2 | cytosol | 1.4.3.4 | cthe:Chro_2389 or grs:C7S20_17155 | -
Noradrenaline Oxidase | Arterenol + H2O + O2 => NH3 + H2O2 + 3,4-Dihydroxymandelaldehyde | cytosol | 1.4.3.4 | cthe:Chro_2389 or grs:C7S20_17155 | -
3-Fumarylpyruvate Fumarylhydrolase | 3-Fumarylpyruvate + H2O => Pyruvate + H+ + Fumarate | cytosol | 3.7.1.-, 3.7.1.20, 3.7.1.5 | bha:BH2000 | -
rxn01203 | 4-Oxobutanoate + Pyruvate <=> 2,4-Dihydroxyhept-2-enedioate | cytosol | 4.1.2.- | mvz:myaer102_12110 | -
3,4-Dihydroxy-L-Phenylalanine:Oxygen 4,5-Oxidoreductase (Recyclizing) | L-Dopa + O2 => 4-(L-Alanin-3-yl)-2-hydroxy-cis,cis-muconate 6-semialdehyde + H+ | cytosol | 1.13.11.-, 1.13.11.29 | lil:LA_3581 | -